AGORA2 Acinetobacter pittii TG6411: Lipopolysaccharide biosynthesis
Organism: Acinetobacter pittii TG6411
30 reactions and 21 genes.

1. 3-deoxy-D-manno-octulosonic-acid 8-phosphate synthease, reversible (KDOPSr), EC 2.5.1.55
   D-Arabinose 5-phosphate + H2O + Phosphoenolpyruvate <=> 3-Deoxy-D-manno-octulosonate 8-phosphate + phosphate  (cytosol)
   Genes: B801_RS0117575

2. 3-deoxy-manno-octulosonate-8-phosphatase (KDOPP), EC 3.1.3.45
   H2O + 3-Deoxy-D-manno-octulosonate 8-phosphate => 3-Deoxy-D-manno-2-octulosonate + phosphate  (cytosol)
   Genes: B801_RS0113865 or WP_002122322.1

3. 3-deoxy-manno-octulosonate cytidylyltransferase (KDOCT2), EC 2.7.7.38
   CTP + 3-Deoxy-D-manno-2-octulosonate => CMP-3-deoxy-D-manno-octulosonate + Diphosphate  (cytosol)
   Genes: (WP_017399497.1 or B801_RS0109555) or (B801_RS0105105 or WP_017385994.1)

4. 3-deoxy-D-manno-octulosonic acid transferase (CDOSKT), EC 2.4.99.13
   CMP-3-deoxy-D-manno-octulosonate + KDO-lipid IV(A) <=> CMP + H+ + KDO(2)-lipid IV(A)  (cytosol)

5. Endotoxin Synthesis (lauroyl transferase) (EDTXS1), EC 2.3.1.-
   Dodecanoyl-ACP (n-C12:0ACP) + KDO(2)-lipid IV(A) => acyl carrier protein + KDO(2)-lipid IV(A) with laurate  (cytosol)
   Genes: B801_RS0103395 or B801_RS0107120 or B801_RS0108905

6. Endotoxin Synthesis (myristoyl transferase) (EDTXS2), EC 2.3.1.-
   KDO(2)-lipid IV(A) with laurate + Myristoyl-ACP (n-C14:0ACP) => acyl carrier protein + KDO(2)-lipid (A)  (cytosol)

7. heptosyltransferase I (LPS core synthesis) (HEPT1), EC 2.4.1.-
   ADP-L-glycero-D-manno-heptose + KDO(2)-lipid (A) => ADP + H+ + heptosyl-kdo2-lipidA  (cytosol)

8. heptosyltransferase II (LPS core synthesis) (HEPT2), EC 2.4.1.-
   ADP-L-glycero-D-manno-heptose + heptosyl-kdo2-lipidA => ADP + H+ + heptosyl-heptosyl-kdo2-lipidA  (cytosol)

9. LPS heptose kinase I (LPS core synthesis) (HEPK1), EC 2.7.1.166
   ATP + heptosyl-heptosyl-kdo2-lipidA => ADP + H+ + phospho-heptosyl-heptosyl-kdo2-lipidA  (cytosol)

10. heptosyltransferase III (LPS core synthesis) (HEPT3), EC 2.4.1.-
   ADP-L-glycero-D-manno-heptose + phospho-heptosyl-heptosyl-kdo2-lipidA => ADP + H+ + heptosyl-phospho-heptosyl-heptosyl-kdo2-lipidA  (cytosol)

11. LPS heptose kinase II (LPS core synthesis) (HEPK2), EC 2.7.1.167
   ATP + heptosyl-phospho-heptosyl-heptosyl-kdo2-lipidA => ADP + H+ + phospho-heptosyl-phospho-heptosyl-heptosyl-kdo2-lipidA  (cytosol)

12. 3-deoxy-D-manno-octulosonic acid transferase III (LPS core biosynthesis) (MOAT3C), EC 2.4.99.12
   CMP-3-deoxy-D-manno-octulosonate + phospho-heptosyl-phospho-heptosyl-heptosyl-kdo2-lipidA => CMP + H+ + kdo-phospho-heptosyl-phospho-heptosyl-heptosyl-kdo2-lipidA  (cytosol)

13. rhamnosyltransferase I (LPS core biosynthesis) (RHAT1), EC 2.4.1.-
   dTDP-L-rhamnose + kdo-phospho-heptosyl-phospho-heptosyl-heptosyl-kdo2-lipidA => dTDP + H+ + inner core oligosaccharide lipid A (E coli)  (cytosol)

14. glucosyltransferase I (LPS core synthesis) (GLCTR1), EC 2.4.1.-
   inner core oligosaccharide lipid A (E coli) + UDPglucose => glucosyl-inner core oligosaccharide lipid A + H+ + UDP  (cytosol)

15. galactosyltransferase I (LPS core synthesis) (GALT1), EC 2.4.1.-
   glucosyl-inner core oligosaccharide lipid A + UDPglucose => galactosyl-glucosyl-inner core oligosaccharide lipid A + H+ + UDP  (cytosol)

16. glucosyltransferase II (LPS core synthesis) (GLCTR2), EC 2.4.1.-
   galactosyl-glucosyl-inner core oligosaccharide lipid A + UDPglucose => glucosyl-galactosyl-glucosyl-inner core oligosaccharide lipid A + H+ + UDP  (cytosol)

17. glucosyltransferase III (LPS core synthesis) (GLCTR3), EC 2.4.1.-
   glucosyl-galactosyl-glucosyl-inner core oligosaccharide lipid A + UDPglucose => glucosyl-glucosyl-galactosyl-glucosyl-inner core oligosaccharide lipid A + H+ + UDP  (cytosol)

18. heptosyltransferase IV (LPS core synthesis) (HEPT4), EC 2.4.1.56
   ADP-L-glycero-D-manno-heptose + glucosyl-glucosyl-galactosyl-glucosyl-inner core oligosaccharide lipid A => ADP + core oligosaccharide lipid A + H+  (cytosol)

19. 3-deoxy-D-manno-octulosonic acid transferase (MOAT), EC 2.4.99.12
   CMP-3-deoxy-D-manno-octulosonate + 2,3,23-Tetrakis(beta-hydroxymyristoyl)-D-glucosaminyl-1,6-beta-D-glucosamine 1,4-bisphosphate => CMP + H+ + KDO-lipid IV(A)  (cytosol)

20. sedoheptulose 7-phosphate isomerase (reversible) (S7PIr), EC 5.3.1.-
   Sedoheptulose 7-phosphate <=> D-Glycero-D-manno-heptose 7-phosphate  (cytosol)

21. D-glycero-D-manno-heptose 7-phosphate kinase (GMHEPK), EC 2.7.1.167, 2.7.7.70
   ATP + D-Glycero-D-manno-heptose 7-phosphate => ADP + D-Glycero-D-manno-heptose 1,7-bisphosphate + H+  (cytosol)

22. D-glycero-D-manno-heptose 1,7-bisphosphate phosphatase (GMHEPPA), EC 3.1.3.82, 3.1.3.83
   D-Glycero-D-manno-heptose 1,7-bisphosphate + H2O => D-Glycero-D-manno-heptose 1-phosphate + phosphate  (cytosol)
   Genes: WP_017399790.1

23. D-glycero-D-manno-hepose 1-phosphate adenyltransferase (GMHEPAT), EC 2.7.1.167, 2.7.7.70
   ATP + D-Glycero-D-manno-heptose 1-phosphate + H+ => ADP-D-glycero-D-manno-heptose + Diphosphate  (cytosol)

24. ADP-D-glycero-D-manno-heptose epimerase (AGMHE), EC 5.1.3.20
   ADP-D-glycero-D-manno-heptose => ADP-L-glycero-D-manno-heptose  (cytosol)

25. dTDP-4-dehydrorhamnose reductase, reversible (TDPDRRr), EC 1.1.1.133
   dTDP-4-dehydro-6-deoxy-L-mannose(2-) + H+ + NADPH <=> dTDP-L-rhamnose + NADP+  (cytosol)
   Genes: B801_RS0117005 or B801_RS0117005

26. UDP-3-O-acetylglucosamine deacetylase (UHGADA), EC 3.5.1.108
   H2O + UDP-3-O-(3-hydroxytetradecanoyl)-N-acetylglucosamine => Acetate + UDP-3-O-(3-hydroxytetradecanoyl)-D-glucosamine  (cytosol)
   Genes: WP_017399846.1 or B801_RS0112735

27. UDP-3-O-(3-hydroxymyristoyl)glucosamine acyltransferase (U23GAAT), EC 2.3.1.191
   (R)-3-Hydroxytetradecanoyl-[acyl-carrier protein] + UDP-3-O-(3-hydroxytetradecanoyl)-D-glucosamine => acyl carrier protein + H+ + UDP-2,3-bis(3-hydroxytetradecanoyl)glucosamine  (cytosol)
   Genes: B801_RS0105130

28. Lipid A disaccaride synthase (LPADSS), EC 2.4.1.182
   2,3-Bis(3-hydroxytetradecanoyl)-beta-D-glucosaminyl 1-phosphate + UDP-2,3-bis(3-hydroxytetradecanoyl)glucosamine => H+ + Lipid A Disaccharide + UDP  (cytosol)
   Genes: B801_RS0109960 or WP_002122187.1

29. Tetraacyldisaccharide 4kinase (TDSK), EC 2.7.1.130
   ATP + Lipid A Disaccharide => ADP + H+ + 2,3,23-Tetrakis(beta-hydroxymyristoyl)-D-glucosaminyl-1,6-beta-D-glucosamine 1,4-bisphosphate  (cytosol)
   Genes: B801_RS0109550 or WP_002121338.1

30. UDP-sugar hydrolase (USHD), EC 3.6.1.45
   H2O + UDP-2,3-bis(3-hydroxytetradecanoyl)glucosamine => 2 H+ + 2,3-Bis(3-hydroxytetradecanoyl)-beta-D-glucosaminyl 1-phosphate + UMP  (cytosol)
   Genes: WP_017398431.1 or B801_RS0100295